Pathway: Biosynthesis of various plant secondary metabolites - Yersinia enterocolitica subsp. enterocolitica 8081 (serotype 0:8)
KEGG pathway yen00999
Organism: Yersinia enterocolitica subsp. enterocolitica 8081 (serotype 0:8) (Prokaryotes > Bacteria > Enterobacteria > Yersinia)
The steps and any description are KEGG's general ones. This genome's genes are matched to them by orthology.
Class: Metabolism > Biosynthesis of other secondary metabolites

## Reactions
L-Methionine => S-Adenosyl-L-methionine. Orthophosphate + Diphosphate + S-Adenosyl-L-methionine <=> ATP + L-Methionine + H2O (R00177, EC 2.5.1.6). Catalysed by S-adenosylmethionine synthetase: metK (YE3421).
3-Dehydroshikimate => 3,5-Dehydroshikimate. 3-Dehydroshikimate + NADP+ <=> 3,5-Dehydroshikimate + NADPH + H+ (R12885, EC 1.1.1.25). Catalysed by shikimate dehydrogenase: YE1700, aroE (YE3884).
